One subsystem of Model Exported from COBRA Toolbox (emilpaulitz/PCM), a genome-scale metabolic model of an organism or community that the file does not name: 4 reactions and 5 genes.

1. L-cysteinylglycine dipeptidase, EC 3.4.11.1, 3.4.11.2, 3.4.11.23, 3.4.13.-
   H2O, water + Cys-Gly -> Glycine + Cysteine  (chloroplast)
   Genes: KI387_023779
   Note: Imported from aragem model, gpr from Uniprot

2. gamma-L-glutamyl-L-cysteine:glycine ligase (ADP-forming), EC 6.3.2.3
   Adenosine 5-triphosphate + Glycine + gamma-L-Glutamyl-L-cysteine -> Adenosine 5-diphosphate + Orthophosphate + Glutathione + 2 H+, proton  (chloroplast)
   Note: Imported from aragem model, gpr from Uniprot

3. L-glutamate:L-cysteine gamma-ligase (ADP-forming), EC 6.3.2.2
   Adenosine 5-triphosphate + Glutamate + Cysteine -> Adenosine 5-diphosphate + Orthophosphate + gamma-L-Glutamyl-L-cysteine  (chloroplast)
   Genes: lcl_JAHRHJ020000004.1_prot_KAH9318663.1_1871 or lcl_JAHRHJ020003813.1_prot_KAH9290675.1_3360

4. 5-oxo-L-proline amidohydrolase (ATP-hydrolysing), EC 3.5.2.9
   2 H2O, water + Adenosine 5-triphosphate + 5-Oxoproline -> Adenosine 5-diphosphate + Orthophosphate + Glutamate + 2 H+, proton  (chloroplast)
   Genes: Potri.017G124400 or Potri.004G091000
   Note: Evidence and GPR from Uniprot or BRENDA

Genes: lcl_JAHRHJ020000004.1_prot_KAH9318663.1_1871, lcl_JAHRHJ020003813.1_prot_KAH9290675.1_3360, KI387_023779, Potri.017G124400, Potri.004G091000

Subsystem: MetaCyc:gamma-glutamyl cycle (plant pathway)